Nitrogen metabolism in an organism or community that the file does not name
Subsystem of SRR9206206.asm1 (Gibbons-Lab/2021_microbiome_course_data), a genome-scale metabolic model of an organism or community that the file does not name. It holds 14 reactions and 11 genes.
The model file names no subsystems; reactions are grouped by the subsystem or pathway that their identifiers have in BiGG, VMH, KEGG or MetaCyc, so a group may be only a fragment of its pathway.

1. Agmatine deaminase, EC 3.5.3.12
   Agmatine + H2O => N-Carbamoylputrescine + Ammonium  (cytosol)
   Genes: k141_1649_335

2. N-carbamoylputrescine amidohydrolase
   N-Carbamoylputrescine + 2 H2O + H+ => Bicarbonate + Ammonium + Putrescine  (cytosol)
   Genes: k141_1649_334

3. Allantoinase, EC 3.5.2.5
   Allantoin + H2O => Allantoate + H+  (cytosol)
   Genes: k141_907_359

4. Glycine cleavage system, cytosol, EC 1.4.4.2, 1.8.1.4, 2.1.2.10
   CO2 + 5,10-Methylenetetrahydrofolate + Nicotinamide adenine dinucleotide - reduced + Ammonium => Glycine + Nicotinamide adenine dinucleotide + 5,6,7,8-Tetrahydrofolate  (cytosol)
   Genes: k141_907_6

5. NADH:flavorubredoxin oxidoreductase, EC 1.7.1.14
   H+ + Nicotinamide adenine dinucleotide - reduced + 2 Nitric oxide => H2O + Nitrous oxide + Nicotinamide adenine dinucleotide  (cytosol)
   Genes: k141_1203_251 or (k141_1203_251 and k141_1427_31)

6. Nitrous oxide reductase (nadh), EC 1.7.99.6
   H+ + Nitrous oxide + Nicotinamide adenine dinucleotide - reduced => H2O + Nitrogen + Nicotinamide adenine dinucleotide  (cytosol)
   Genes: k141_1649_80

7. Nitrite Reductase (NADPH), EC 1.7.1.4
   5 H+ + 3 Nicotinamide adenine dinucleotide phosphate - reduced + Nitrite => 2 H2O + 3 Nicotinamide adenine dinucleotide phosphate + Ammonium  (cytosol)
   Genes: k141_1403_16

8. Nitrite Reductase (Ubiquinole-8, periplasm)
   2 H+ [periplasm] + Nitrite [periplasm] + 3 Ubiquinol-8 [cytosol] => 2 H2O [periplasm] + Ammonium [periplasm] + 3 Ubiquinone-8 [cytosol]
   Genes: k141_1156_208

9. Nitrite Reductase (Menaquinole-8, periplasm)
   2 H+ [periplasm] + 3 Menaquinol 8 [cytosol] + Nitrite [periplasm] => 2 H2O [periplasm] + 3 Menaquinone 8 [cytosol] + Ammonium [periplasm]
   Genes: k141_1156_208

10. Nitrite reductase (NADH)
   4 H+ + 3 Nicotinamide adenine dinucleotide - reduced + Nitrite => H2O + 3 Nicotinamide adenine dinucleotide + Ammonium hydroxide  (cytosol)
   Genes: k141_1403_16

11. Nitrite reductase (NADPH), EC 1.7.1.4
   4 H+ + 3 Nicotinamide adenine dinucleotide phosphate - reduced + Nitrite => H2O + 3 Nicotinamide adenine dinucleotide phosphate + Ammonium hydroxide  (cytosol)
   Genes: k141_1403_16

12. Ureidoglycolate hydrolase, EC 3.5.1.116, 3.5.3.19
   H2O + 2 H+ + (-)-Ureidoglycolate => CO2 + Glyoxylate + 2 Ammonium  (cytosol)

13. Glutamate dehydrogenase (NAD), EC 1.4.1.2, 1.4.1.3, 1.4.1.4
   L-Glutamate + H2O + Nicotinamide adenine dinucleotide <=> 2-Oxoglutarate + 2 H+ + Nicotinamide adenine dinucleotide - reduced + Ammonia  (cytosol)
   Genes: k141_1399_10

14. L-glutamate ferredoxin oxidoreductase, EC 1.4.7.1
   2-Oxoglutarate + 2 Reduced ferredoxin + L-Glutamine + 2 H+ => 2 Oxidized ferredoxin + 2 L-Glutamate  (cytosol)
   Genes: k141_1825_48